One subsystem of SRR9205668.asm1 (Gibbons-Lab/2021_microbiome_course_data), a genome-scale metabolic model of an organism or community that the file does not name: 7 reactions and 9 genes.
The model file names no subsystems; reactions are grouped by the subsystem or pathway that their identifiers have in BiGG, VMH, KEGG or MetaCyc, so a group may be only a fragment of its pathway.

1. CHOLD3
   Choline + NADP+ → Betaine aldehyde + H+ + NADPH  (cytosol)
   Genes: k141_21_86 or k141_23_27

2. Betaine-aldehyde dehydrogenase, EC 1.2.1.8
   Betaine aldehyde + H2O + NAD+ → Glycine betaine + 2 H+ + NADH  (cytosol)
   Rhea 15305, 15306; KEGG R02565; MetaNetX MNXR96237

3. Glycine-cleavage complex, EC 1.4.4.2
   Glycine + H+ + Lipoylprotein S2X → S Aminomethyldihydrolipoylprotein CH6NS2X + CO2  (cytosol)
   Genes: k141_35_271 or (k141_21_207 and k141_35_271) or (k141_35_210 and k141_35_271) or (k141_35_210 and k141_35_271 and k141_57_171)
   KEGG R03425; MetaNetX MNXR100067

4. 2-Oxobutanoate dehydrogenase, cytosolic
   2-Oxobutanoate + CoA + NAD+ → CO2 + NADH + Propanoyl-CoA  (cytosol)
   Genes: k141_13_38 or k141_57_171
   Rhea 33223, 33224; MetaNetX MNXR102133

5. SERDA
   L-Serine → 2-aminoprop-2-enoate + H2O + H+  (cytosol)
   Genes: k141_21_158

6. APDH
   2-aminoprop-2-enoate + H2O + H+ → Ammonium + Pyruvate  (cytosol)

7. Serine racemase, EC 5.1.1.10, 5.1.1.18
   L-Serine ⇌ D-Serine  (cytosol)
   Genes: k141_46_41
   Rhea 10980, 10981; KEGG R00589; MetaNetX MNXR104348

Subsystem: Glycine, serine and threonine metabolism